One subsystem of Streptococcus pyogenes M1 GAS SEED model (ModelSEED/ProjectNotebooks), a genome-scale metabolic model of Streptococcus pyogenes M1 GAS: 4 reactions and 4 genes.

1. ATP:acetate phosphotransferase, EC 2.7.2.1
   ATP + Acetate + H+ <=> ADP + Acetylphosphate  (cytosol)
   Genes: peg.83

2. Orthophosphate:oxaloacetate carboxyl-lyase (phosphorylating), EC 4.1.1.31
   Phosphate + Oxaloacetate + 2 H+ <=> H2O + CO2 + Phosphoenolpyruvate  (cytosol)
   Genes: peg.440

3. Ethanol:NAD+ oxidoreductase, EC 1.1.1.1
   NAD + Ethanol <=> NADH + H+ + Acetaldehyde  (cytosol)
   Genes: peg.1779 and peg.34

4. acetaldehyde:NAD+ oxidoreductase (CoA-acetylating), EC 1.2.1.10
   NAD + CoA + Acetaldehyde <=> NADH + Acetyl-CoA + H+  (cytosol)
   Genes: peg.1779

Genes: peg.83, peg.440, peg.1779, peg.34

Subsystem: Fermentations: Mixed acid